Cardiolipin Biosynthesis CL(16:1(9Z)/16:0/22:5(7Z,10Z,13Z,16Z,19Z)/16:0) (SMP0027518, PW028395)

Organism: Homo sapiens
Category: Metabolite Pathway / Metabolic

Description:
Cardiolipin (CL) is an important component of the inner mitochondrial membrane where it constitutes about 20% of the total lipid composition. It is essential for the optimal function of numerous enzymes that are involved in mitochondrial energy metabolism. (Wikipedia) Cardiolipin biosynthesis occurs mainly in the mitochondria, but there also exists an alternative synthesis route for CDP-diacylglycerol that takes place in the endoplasmic reticulum. This second route may supplement this pathway. All membrane-localized enzymes are coloured dark green in the image. First, dihydroxyacetone phosphate (or glycerone phosphate) from glycolysis is used by the cytosolic enzyme glycerol-3-phosphate dehydrogenase [NAD(+)] to synthesize sn-glycerol 3-phosphate. Second, the mitochondrial outer membrane enzyme glycerol-3-phosphate acyltransferase esterifies an acyl-group to the sn-1 position of sn-glycerol 3-phosphate to form 1-acyl-sn-glycerol 3-phosphate (lysophosphatidic acid or LPA). Third, the enzyme 1-acyl-sn-glycerol-3-phosphate acyltransferase converts LPA into phosphatidic acid (PA or 1,2-diacyl-sn-glycerol 3-phosphate) by esterifying an acyl-group to the sn-2 position of the glycerol backbone. PA is then transferred to the inner mitochondrial membrane to continue cardiolipin synthesis. Fourth, magnesium-dependent phosphatidate cytidylyltransferase catalyzes the conversion of PA into CDP-diacylglycerol. Fifth, CDP-diacylglycerol--glycerol-3-phosphate 3-phosphatidyltransferase synthesizes phosphatidylglycerophosphate (PGP). Sixth, phosphatidylglycerophosphatase and protein-tyrosine phosphatase dephosphorylates PGP to form phosphatidylglycerol (PG). Last, cardiolipin synthase catalyzes the synthesis of cardiolipin by transferring a phosphatidyl group from a second CDP-diacylglycerol to PG. It requires a divalent metal cation cofactor.

Steps:
1. NADH + Dihydroxyacetone phosphate + Hydrogen Ion => NAD + Glycerol 3-phosphate; enzyme: Glycerol-3-phosphate dehydrogenase [NAD(+)], cytoplasmic (GPD1)
2. Palmitoleyl-CoA + Glycerol 3-phosphate => Coenzyme A + LPA(16:1(9Z)/0:0); enzyme: Glycerol-3-phosphate acyltransferase 1, mitochondrial (GPAM)
3. LPA(16:1(9Z)/0:0) + Palmityl-CoA => Coenzyme A + PA(16:1(9Z)/16:0); enzyme: 1-acyl-sn-glycerol-3-phosphate acyltransferase epsilon (AGPAT5)
4. Cytidine triphosphate + PA(16:1(9Z)/16:0) => CDP-DG(16:1(9Z)/16:0) + Pyrophosphate; enzyme: Phosphatidate cytidylyltransferase 2 (CDS2); EC 2.7.7.41
5. CDP-DG(16:1(9Z)/16:0) + Glycerol 3-phosphate => Cytidine monophosphate + PGP(16:1(9Z)/16:0); enzyme: CDP-diacylglycerol--glycerol-3-phosphate 3-phosphatidyltransferase, mitochondrial (PGS1); EC 2.7.8.5
6. PGP(16:1(9Z)/16:0) + Water => PG(16:1(9Z)/16:0) + Phosphate; enzyme: Phosphatidylglycerophosphatase and protein-tyrosine phosphatase 1 (PTPMT1)
7. PG(16:1(9Z)/16:0) + CDP-DG(22:5(7Z,10Z,13Z,16Z,19Z)/16:0) => CL(16:1(9Z)/16:0/22:5(7Z,10Z,13Z,16Z,19Z)/16:0) + Cytidine monophosphate; enzyme: Cardiolipin synthase (CRLS1)

Linked pathways:
Glycolysis via Dihydroxyacetone phosphate

Proteins:
Phosphatidate cytidylyltransferase 2 (CDS2, O95674); Cardiolipin synthase (CRLS1, Q9UJA2); CDP-diacylglycerol--glycerol-3-phosphate 3-phosphatidyltransferase, mitochondrial (PGS1, Q32NB8); Glycerol-3-phosphate acyltransferase 1, mitochondrial (GPAM, Q9HCL2); Glycerol-3-phosphate dehydrogenase [NAD(+)], cytoplasmic (GPD1, P21695); Phosphatidylglycerophosphatase and protein-tyrosine phosphatase 1 (PTPMT1, Q8WUK0); 1-acyl-sn-glycerol-3-phosphate acyltransferase epsilon (AGPAT5, Q9NUQ2)

Metabolites:
CDP-DG(16:1(9Z)/16:0); CDP-DG(22:5(7Z,10Z,13Z,16Z,19Z)/16:0); CL(16:1(9Z)/16:0/22:5(7Z,10Z,13Z,16Z,19Z)/16:0); Coenzyme A; Cytidine monophosphate; Cytidine triphosphate; Dihydroxyacetone phosphate; Glycerol 3-phosphate; Hydrogen Ion; LPA(16:1(9Z)/0:0); NAD; NADH; PA(16:1(9Z)/16:0); PG(16:1(9Z)/16:0); PGP(16:1(9Z)/16:0); Palmitoleyl-CoA; Palmityl-CoA; Phosphate; Pyrophosphate; Water

References:
PMID 16678169, PMID 21173190, PMID 22409430, PMID 18238778, PMID 16460752, PMID 24549054, PMID 7772607, PMID 14702039, PMID 17974005